Styrene degradation in Koribacter versatilis (strain Ellin345)
Subsystem of Path2Models BMID000000140739, a genome-scale metabolic model of Koribacter versatilis (strain Ellin345). It holds 5 reactions and 9 genes.
The model assigns no subsystems; reactions are grouped by the KEGG pathway of their KEGG reaction, so a group may be only a fragment of its pathway. Arrows are two-way because the pipeline did not curate directions.

reaction | equation | compartment | EC | gene rule | PMID
Homogentisate:oxygen 1,2-oxidoreductase (decyclizing) | H(+) + 4-maleylacetoacetate ⇌ homogentisate + dioxygen | intracellular | 1.13.11.5 | Acid345_2005 or MetaCyc_GHL8_2023_MONOMER | -
4-fumarylacetoacetate fumarylhydrolase | H2O + 4-fumarylacetoacetate(2-) ⇌ H(+) + acetoacetate + fumarate(2-) | intracellular | 3.7.1.2 | Acid345_2007 or MetaCyc_GHL8_2025_MONOMER | -
Phenylacetaldehyde:NAD+ oxidoreductase | H2O + phenylacetaldehyde + NAD(+) ⇌ 2 H(+) + NADH(2-) + phenylacetate | intracellular | 1.2.1.39, 1.2.1.5 | Acid345_1381 | -
2-phenylacetamide amidohydrolase | H(+) + H2O + 2-phenylacetamide ⇌ H(+) + NH4(+) + phenylacetate | intracellular | 3.5.1.4 | Acid345_1493 or Acid345_1685 | -
R05551 | H2O + acrylamide ⇌ acrylate + NH4(+) | intracellular | 3.5.1.4, 3.5.1.49 | Acid345_1493 or Acid345_1685 or MetaCyc_GHL8_1697_MONOMER or MetaCyc_GHL8_1505_MONOMER | -

Genes: Acid345_2005, MetaCyc_GHL8_2023_MONOMER, Acid345_2007, MetaCyc_GHL8_2025_MONOMER, Acid345_1381, Acid345_1493, Acid345_1685, MetaCyc_GHL8_1697_MONOMER, MetaCyc_GHL8_1505_MONOMER